A KEGG organism pathway
Organism: Deinococcus geothermalis (Prokaryotes > Bacteria > Deinococcota > Deinococcus) (part 3 of 7)
Derived from the reference map by orthology, which does not show that the pathway is active here.

Reaction sequence 39 (genes listed for only part of it)
7. (S)-3-Hydroxytetradecanoyl-CoA <=> 3-Oxotetradecanoyl-CoA. (S)-3-Hydroxytetradecanoyl-CoA + NAD+ <=> 3-Oxotetradecanoyl-CoA + NADH (R04739, EC 1.1.1.35). Catalysed by 3-hydroxyacyl-CoA dehydrogenase: Dgeo_0617, Dgeo_0754.
8. 3-Oxotetradecanoyl-CoA <=> Lauroyl-CoA + Acetyl-CoA. Lauroyl-CoA + Acetyl-CoA <=> CoA + 3-Oxotetradecanoyl-CoA (R03858, EC 2.3.1.16). Catalysed by acetyl-CoA acyltransferase: Dgeo_0755, Dgeo_0618.
9. Lauroyl-CoA <=> 2-trans-Dodecenoyl-CoA. Lauroyl-CoA + FAD <=> 2-trans-Dodecenoyl-CoA + FADH2 (R03857, EC 1.3.8.7). Catalysed by acyl-CoA dehydrogenase: Dgeo_0736, Dgeo_2399.
10. 2-trans-Dodecenoyl-CoA <=> (S)-3-Hydroxydodecanoyl-CoA. Reaction R04170. No gene is listed for this step.
11. (S)-3-Hydroxydodecanoyl-CoA <=> 3-Oxododecanoyl-CoA. (S)-3-Hydroxydodecanoyl-CoA + NAD+ <=> 3-Oxododecanoyl-CoA + NADH + H+ (R04741, EC 1.1.1.35). Catalysed by 3-hydroxyacyl-CoA dehydrogenase: Dgeo_0617, Dgeo_0754.
12. 3-Oxododecanoyl-CoA <=> Decanoyl-CoA + Acetyl-CoA. Decanoyl-CoA + Acetyl-CoA <=> CoA + 3-Oxododecanoyl-CoA (R04742, EC 2.3.1.16). Catalysed by acetyl-CoA acyltransferase: Dgeo_0755, Dgeo_0618.
13. Decanoyl-CoA <=> trans-Dec-2-enoyl-CoA. Decanoyl-CoA + FAD <=> trans-Dec-2-enoyl-CoA + FADH2 (R04754, EC 1.3.8.7). Catalysed by acyl-CoA dehydrogenase: Dgeo_0736, Dgeo_2399.
14. trans-Dec-2-enoyl-CoA <=> (S)-Hydroxydecanoyl-CoA. Reaction R04744. No gene is listed for this step.
15. (S)-Hydroxydecanoyl-CoA <=> 3-Oxodecanoyl-CoA. (S)-Hydroxydecanoyl-CoA + NAD+ <=> 3-Oxodecanoyl-CoA + NADH + H+ (R04743, EC 1.1.1.35). Catalysed by 3-hydroxyacyl-CoA dehydrogenase: Dgeo_0617, Dgeo_0754.
16. 3-Oxodecanoyl-CoA <=> Octanoyl-CoA + Acetyl-CoA. Octanoyl-CoA + Acetyl-CoA <=> CoA + 3-Oxodecanoyl-CoA (R03778, EC 2.3.1.16). Catalysed by acetyl-CoA acyltransferase: Dgeo_0755, Dgeo_0618.
17. Octanoyl-CoA <=> trans-Oct-2-enoyl-CoA. Octanoyl-CoA + FAD <=> trans-Oct-2-enoyl-CoA + FADH2 (R03777, EC 1.3.8.7). Catalysed by acyl-CoA dehydrogenase: Dgeo_0736, Dgeo_2399.
18. trans-Oct-2-enoyl-CoA <=> (S)-3-Hydroxyoctanoyl-CoA. Reaction R04746. No gene is listed for this step.
19. (S)-3-Hydroxyoctanoyl-CoA <=> 3-Oxooctanoyl-CoA. (S)-3-Hydroxyoctanoyl-CoA + NAD+ <=> 3-Oxooctanoyl-CoA + NADH + H+ (R04745, EC 1.1.1.35). Catalysed by 3-hydroxyacyl-CoA dehydrogenase: Dgeo_0617, Dgeo_0754.
20. 3-Oxooctanoyl-CoA <=> Hexanoyl-CoA + Acetyl-CoA. Hexanoyl-CoA + Acetyl-CoA <=> CoA + 3-Oxooctanoyl-CoA (R04747, EC 2.3.1.16). Catalysed by acetyl-CoA acyltransferase: Dgeo_0755, Dgeo_0618.
21. Hexanoyl-CoA <=> trans-Hex-2-enoyl-CoA. Hexanoyl-CoA + FAD <=> trans-Hex-2-enoyl-CoA + FADH2 (R04751, EC 1.3.8.7). Catalysed by acyl-CoA dehydrogenase: Dgeo_0736, Dgeo_2399.
22. trans-Hex-2-enoyl-CoA <=> (S)-Hydroxyhexanoyl-CoA. Reaction R04749. No gene is listed for this step.
23. (S)-Hydroxyhexanoyl-CoA <=> 3-Oxohexanoyl-CoA. (S)-Hydroxyhexanoyl-CoA + NAD+ <=> 3-Oxohexanoyl-CoA + NADH + H+ (R04748, EC 1.1.1.35). Catalysed by 3-hydroxyacyl-CoA dehydrogenase: Dgeo_0617, Dgeo_0754.
24. 3-Oxohexanoyl-CoA <=> Butanoyl-CoA + Acetyl-CoA. Acetyl-CoA + Butanoyl-CoA <=> CoA + 3-Oxohexanoyl-CoA (R01177, EC 2.3.1.16, 2.3.1.9). Catalysed by acetyl-CoA C-acetyltransferase: Dgeo_0755, Dgeo_1441, Dgeo_1883; acetyl-CoA acyltransferase: Dgeo_0755, Dgeo_0618.
25. Butanoyl-CoA <=> Crotonoyl-CoA. Butanoyl-CoA + FAD <=> FADH2 + Crotonoyl-CoA (R01175, EC 1.3.8.7). Catalysed by acyl-CoA dehydrogenase: Dgeo_0736, Dgeo_2399.
26. Crotonoyl-CoA <=> (S)-3-Hydroxybutanoyl-CoA. (S)-3-Hydroxybutanoyl-CoA <=> Crotonoyl-CoA + H2O (R03026, EC 4.2.1.150). Catalysed by short-chain-enoyl-CoA hydratase: Dgeo_1595.
27. (S)-3-Hydroxybutanoyl-CoA <=> Acetoacetyl-CoA. (S)-3-Hydroxybutanoyl-CoA + NAD+ <=> Acetoacetyl-CoA + NADH + H+ (R01975, EC 1.1.1.35). Catalysed by 3-hydroxyacyl-CoA dehydrogenase: Dgeo_0617, Dgeo_0754.
28. Acetoacetyl-CoA <=> Acetyl-CoA. 2 Acetyl-CoA <=> CoA + Acetoacetyl-CoA (R00238, EC 2.3.1.16, 2.3.1.9). Catalysed by acetyl-CoA C-acetyltransferase: Dgeo_0755, Dgeo_1441, Dgeo_1883; acetyl-CoA acyltransferase: Dgeo_0755, Dgeo_0618.

Reaction sequence 40 (genes listed for only part of it)
1. GTP <=> Formamidopyrimidine nucleoside triphosphate. GTP + H2O <=> Formamidopyrimidine nucleoside triphosphate (R00428, EC 3.5.4.16). Catalysed by GTP cyclohydrolase IA: Dgeo_0206.
2. Formamidopyrimidine nucleoside triphosphate <=> 2,5-Diaminopyrimidine nucleoside triphosphate. Formamidopyrimidine nucleoside triphosphate + H2O <=> 2,5-Diaminopyrimidine nucleoside triphosphate + Formate (R05046, EC 3.5.4.16). Catalysed by GTP cyclohydrolase IA: Dgeo_0206.
3. 2,5-Diaminopyrimidine nucleoside triphosphate <=> 2,5-Diamino-6-(5'-triphosphoryl-3',4'-trihydroxy-2'-oxopentyl)-amino-4-oxopyrimidine (R05048, EC 3.5.4.16). Catalysed by GTP cyclohydrolase IA: Dgeo_0206.
4. 2,5-Diamino-6-(5'-triphosphoryl-3',4'-trihydroxy-2'-oxopentyl)-amino-4-oxopyrimidine <=> 7,8-Dihydroneopterin 3'-triphosphate. 7,8-Dihydroneopterin 3'-triphosphate + H2O <=> 2,5-Diamino-6-(5'-triphosphoryl-3',4'-trihydroxy-2'-oxopentyl)-amino-4-oxopyrimidine (R04639, EC 3.5.4.16). Catalysed by GTP cyclohydrolase IA: Dgeo_0206.
5. 7,8-Dihydroneopterin 3'-triphosphate <=> Dihydroneopterin phosphate. Reaction R04638. No gene is listed for this step.
6. Dihydroneopterin phosphate <=> 7,8-Dihydroneopterin. Reaction R04621. No gene is listed for this step.
* Alternative to steps 5-6: 7,8-Dihydroneopterin 3'-triphosphate <=> 7,8-Dihydroneopterin. 7,8-Dihydroneopterin 3'-triphosphate + 3 H2O <=> 7,8-Dihydroneopterin + 3 Orthophosphate (R04620, EC 3.1.3.1). Catalysed by alkaline phosphatase: Dgeo_2364, Dgeo_3000.
7. 7,8-Dihydroneopterin <=> 6-(Hydroxymethyl)-7,8-dihydropterin. 7,8-Dihydroneopterin <=> Glycolaldehyde + 6-(Hydroxymethyl)-7,8-dihydropterin (R03504, EC 4.1.2.25). Catalysed by 7,8-dihydroneopterin aldolase/epimerase/oxygenase: Dgeo_0397.
8. 6-(Hydroxymethyl)-7,8-dihydropterin <=> 6-Hydroxymethyl-7,8-dihydropterin diphosphate. ATP + 6-(Hydroxymethyl)-7,8-dihydropterin <=> AMP + 6-Hydroxymethyl-7,8-dihydropterin diphosphate (R03503, EC 2.7.6.3). Catalysed by 2-amino-4-hydroxy-6-hydroxymethyldihydropteridine diphosphokinase: Dgeo_0398.
9. From the product of step 7: 6-(Hydroxymethyl)-7,8-dihydropterin <=> Dihydropteroate. 6-(Hydroxymethyl)-7,8-dihydropterin + 4-Aminobenzoate <=> Dihydropteroate + H2O (R03066, EC 2.5.1.15). Catalysed by dihydropteroate synthase: Dgeo_0396.
10. From the product of step 8: 6-Hydroxymethyl-7,8-dihydropterin diphosphate <=> Dihydropteroate. 6-Hydroxymethyl-7,8-dihydropterin diphosphate + 4-Aminobenzoate <=> Diphosphate + Dihydropteroate (R03067, EC 2.5.1.15). Catalysed by dihydropteroate synthase: Dgeo_0396.
11. Dihydropteroate <=> Dihydrofolate. ATP + Dihydropteroate + L-Glutamate <=> ADP + Orthophosphate + Dihydrofolate (R02237, EC 6.3.2.12, 6.3.2.17). Catalysed by dihydrofolate synthase / folylpolyglutamate synthase: Dgeo_0083, Dgeo_0333.
12. Dihydrofolate <=> Tetrahydrofolate. Reaction R00936 or R00939. No gene is listed for this step.

Reaction sequence 41 (genes listed for only part of it)
1. Uroporphyrinogen III <=> Precorrin 2. 2 S-Adenosyl-L-methionine + Uroporphyrinogen III <=> 2 S-Adenosyl-L-homocysteine + Precorrin 2 (R03194, EC 2.1.1.107). Catalysed by uroporphyrinogen III methyltransferase / synthase: Dgeo_2131.
2. Precorrin 2 <=> Sirohydrochlorin. Precorrin 2 + NAD+ <=> Sirohydrochlorin + NADH + H+ (R03947, EC 1.3.1.76). Catalysed by precorrin-2 dehydrogenase: Dgeo_2129.
3. Sirohydrochlorin <=> Cobalt-sirohydrochlorin. Sirohydrochlorin + Cobalt ion <=> Cobalt-sirohydrochlorin + 2 H+ (R05807, EC 4.99.1.3). Catalysed by sirohydrochlorin cobaltochelatase: Dgeo_0274.
4. Cobalt-sirohydrochlorin <=> Cobalt-factor III. Cobalt-sirohydrochlorin + S-Adenosyl-L-methionine <=> Cobalt-factor III + S-Adenosyl-L-homocysteine (R05808, EC 2.1.1.151). Catalysed by precorrin-2/cobalt-factor-2 C20-methyltransferase: Dgeo_2358.
5. Cobalt-factor III <=> Cobalt-precorrin 4. Reaction R11580. No gene is listed for this step.
6. Cobalt-precorrin 4 <=> Cobalt-precorrin 5A. Cobalt-precorrin 4 + S-Adenosyl-L-methionine <=> Cobalt-precorrin 5A + S-Adenosyl-L-homocysteine (R05810, EC 2.1.1.271). Catalysed by precorrin-4/cobalt-precorrin-4 C11-methyltransferase: Dgeo_2357.
7. Cobalt-precorrin 5A <=> Cobalt-precorrin 5B. Cobalt-precorrin 5A + H2O <=> Cobalt-precorrin 5B + Acetaldehyde (R07772, EC 3.7.1.12). Catalysed by cobalt-precorrin 5A hydrolase: Dgeo_2356.
8. Cobalt-precorrin 5B <=> Cobalt-precorrin 6. Cobalt-precorrin 5B + S-Adenosyl-L-methionine <=> Cobalt-precorrin 6 + S-Adenosyl-L-homocysteine (R07773, EC 2.1.1.195). Catalysed by cobalt-precorrin-5B (C1)-methyltransferase: Dgeo_2359.
9. Cobalt-precorrin 6 <=> Cobalt-dihydro-precorrin 6. Reaction R05812. No gene is listed for this step.
10. Cobalt-dihydro-precorrin 6 <=> Cobalt-precorrin 7. Reaction R07774. No gene is listed for this step.
11. Cobalt-precorrin 7 <=> Cobalt-precorrin 8. Cobalt-precorrin 7 + S-Adenosyl-L-methionine <=> Cobalt-precorrin 8 + S-Adenosyl-L-homocysteine (R07775, EC 2.1.1.289). Catalysed by cobalt-precorrin-7 (C5)-methyltransferase: Dgeo_2361.
12. Cobalt-precorrin 8 <=> Cobyrinate (R05814, EC 5.4.99.60). Catalysed by precorrin-8X/cobalt-precorrin-8 methylmutase: Dgeo_2360.
13. Cobyrinate <=> Cob(II)yrinate a,c diamide. Cobyrinate + 2 L-Glutamine + 2 ATP + 2 H2O <=> Cob(II)yrinate a,c diamide + 2 L-Glutamate + 2 ADP + 2 Orthophosphate (R05815, EC 6.3.5.11). Catalysed by cobyrinic acid a,c-diamide synthase: Dgeo_2349.

Reaction sequence 42 (genes listed for only part of it)
1. 5-Phospho-alpha-D-ribose 1-diphosphate <=> 1-(5-Phospho-D-ribosyl)-ATP. 1-(5-Phospho-D-ribosyl)-ATP + Diphosphate <=> ATP + 5-Phospho-alpha-D-ribose 1-diphosphate (R01071, EC 2.4.2.17). Catalysed by ATP phosphoribosyltransferase: Dgeo_0782; ATP phosphoribosyltransferase regulatory subunit: Dgeo_0783.
2. 1-(5-Phospho-D-ribosyl)-ATP <=> Phosphoribosyl-AMP. 1-(5-Phospho-D-ribosyl)-ATP + H2O <=> Phosphoribosyl-AMP + Diphosphate (R04035, EC 3.6.1.31). Catalysed by phosphoribosyl-AMP cyclohydrolase / phosphoribosyl-ATP pyrophosphohydrolase: Dgeo_1901.
3. Phosphoribosyl-AMP <=> 5-(5-Phospho-D-ribosylaminoformimino)-1-(5-phosphoribosyl)-imidazole-4-carboxamide. Phosphoribosyl-AMP + H2O <=> 5-(5-Phospho-D-ribosylaminoformimino)-1-(5-phosphoribosyl)-imidazole-4-carboxamide (R04037, EC 3.5.4.19). Catalysed by phosphoribosyl-AMP cyclohydrolase / phosphoribosyl-ATP pyrophosphohydrolase: Dgeo_1901.
4. 5-(5-Phospho-D-ribosylaminoformimino)-1-(5-phosphoribosyl)-imidazole-4-carboxamide <=> N-(5'-Phospho-D-1'-ribulosylformimino)-5-amino-1-(5''-phospho-D-ribosyl)-4-imidazolecarboxamide. Reaction R04640. No gene is listed for this step.
5. N-(5'-Phospho-D-1'-ribulosylformimino)-5-amino-1-(5''-phospho-D-ribosyl)-4-imidazolecarboxamide <=> D-erythro-1-(Imidazol-4-yl)glycerol 3-phosphate. N-(5'-Phospho-D-1'-ribulosylformimino)-5-amino-1-(5''-phospho-D-ribosyl)-4-imidazolecarboxamide + L-Glutamine <=> D-erythro-1-(Imidazol-4-yl)glycerol 3-phosphate + 1-(5'-Phosphoribosyl)-5-amino-4-imidazolecarboxamide + L-Glutamate (R04558, EC 4.3.2.10). Catalysed by imidazole glycerol-phosphate synthase subunit HisF: Dgeo_1900; imidazole glycerol-phosphate synthase subunit HisH: Dgeo_0980.
6. D-erythro-1-(Imidazol-4-yl)glycerol 3-phosphate <=> 3-(Imidazol-4-yl)-2-oxopropyl phosphate. D-erythro-1-(Imidazol-4-yl)glycerol 3-phosphate <=> 3-(Imidazol-4-yl)-2-oxopropyl phosphate + H2O (R03457, EC 4.2.1.19). Catalysed by imidazoleglycerol-phosphate dehydratase: Dgeo_0979.
7. 3-(Imidazol-4-yl)-2-oxopropyl phosphate <=> L-Histidinol phosphate. L-Histidinol phosphate + 2-Oxoglutarate <=> 3-(Imidazol-4-yl)-2-oxopropyl phosphate + L-Glutamate (R03243, EC 2.6.1.9). Catalysed by histidinol-phosphate aminotransferase: Dgeo_0118, Dgeo_2875.
8. L-Histidinol phosphate <=> L-Histidinol. L-Histidinol phosphate + H2O <=> L-Histidinol + Orthophosphate (R03013, EC 3.1.3.15). Catalysed by histidinol-phosphatase (PHP family): Dgeo_1608.
9. L-Histidinol <=> L-Histidinal. L-Histidinol + NAD+ <=> L-Histidinal + NADH + H+ (R03012, EC 1.1.1.23). Catalysed by histidinol dehydrogenase: Dgeo_0584.
10. L-Histidinal <=> L-Histidine. L-Histidinal + H2O + NAD+ <=> L-Histidine + NADH + H+ (R01163, EC 1.1.1.23). Catalysed by histidinol dehydrogenase: Dgeo_0584.

Reaction sequence 43 (genes listed for only part of it)
1. Acetyl-CoA <=> Pyruvate. Reaction R01196 or R10866. No gene is listed for this step.
2. Pyruvate <=> Phosphoenolpyruvate. ATP + Pyruvate + H2O <=> AMP + Phosphoenolpyruvate + Orthophosphate (R00199, EC 2.7.9.2). Catalysed by pyruvate, water dikinase: Dgeo_0621.
3. Phosphoenolpyruvate <=> Oxaloacetate. Orthophosphate + Oxaloacetate <=> H2O + Phosphoenolpyruvate + CO2 (R00345, EC 4.1.1.31). Catalysed by phosphoenolpyruvate carboxylase: Dgeo_0661.
4. Oxaloacetate <=> (S)-Malate. Reaction R00342 (Dgeo_2161), as in step 10 of reaction sequence 3.
5. (S)-Malate <=> Fumarate. Reaction R01082 (Dgeo_2328), as in step 9 of reaction sequence 3.
6. Fumarate <=> Succinate. Reaction R02164 (Dgeo_0887, Dgeo_0886, Dgeo_0889, Dgeo_0888), as in step 8 of reaction sequence 3.
7. Succinate <=> Succinyl-CoA. Reaction R00405 (Dgeo_1089, Dgeo_1088), as in step 7 of reaction sequence 3.
8. Succinyl-CoA <=> 2-Oxoglutarate. Reaction R01197. No gene is listed for this step.
9. 2-Oxoglutarate <=> Isocitrate. Reaction R00267 (Dgeo_1166), as in step 3 of reaction sequence 3.
10. Isocitrate <=> cis-Aconitate. Reaction R01900 (Dgeo_1682), as in step 2 of reaction sequence 3.
11. cis-Aconitate <=> Citrate. Reaction R01325 (Dgeo_1682), as in step 2 of reaction sequence 3.
12. Citrate <=> (3S)-Citryl-CoA. Reaction R01322. No gene is listed for this step.
13. (3S)-Citryl-CoA <=> Oxaloacetate + Acetyl-CoA. Reaction R00354. No gene is listed for this step.

Reaction sequence 44 (genes listed for only part of it)
1. GTP <=> 2,5-Diamino-6-(5-phospho-D-ribosylamino)pyrimidin-4(3H)-one. GTP + 4 H2O <=> Formate + 2,5-Diamino-6-(5-phospho-D-ribosylamino)pyrimidin-4(3H)-one + 2 Orthophosphate (R00425, EC 3.5.4.25). Catalysed by 3,4-dihydroxy 2-butanone 4-phosphate synthase / GTP cyclohydrolase II: Dgeo_0302.
2. 2,5-Diamino-6-(5-phospho-D-ribosylamino)pyrimidin-4(3H)-one <=> 5-Amino-6-(5'-phosphoribosylamino)uracil. 2,5-Diamino-6-(5-phospho-D-ribosylamino)pyrimidin-4(3H)-one + H2O <=> 5-Amino-6-(5'-phosphoribosylamino)uracil + Ammonia (R03459, EC 3.5.4.26). Catalysed by diaminohydroxyphosphoribosylaminopyrimidine deaminase / 5-amino-6-(5-phosphoribosylamino)uracil reductase: Dgeo_0300.
3. 5-Amino-6-(5'-phosphoribosylamino)uracil <=> 5-Amino-6-(5'-phospho-D-ribitylamino)uracil. 5-Amino-6-(5'-phospho-D-ribitylamino)uracil + NADP+ <=> 5-Amino-6-(5'-phosphoribosylamino)uracil + NADPH + H+ (R03458, EC 1.1.1.193). Catalysed by diaminohydroxyphosphoribosylaminopyrimidine deaminase / 5-amino-6-(5-phosphoribosylamino)uracil reductase: Dgeo_0300.
4. 5-Amino-6-(5'-phospho-D-ribitylamino)uracil <=> 5-Amino-6-(1-D-ribitylamino)uracil. Reaction R07280. No gene is listed for this step.
5. New starting compound: D-Ribulose 5-phosphate <=> L-3,4-Dihydroxybutan-2-one 4-phosphate. D-Ribulose 5-phosphate <=> L-3,4-Dihydroxybutan-2-one 4-phosphate + Formate (R07281, EC 4.1.99.12). Catalysed by 3,4-dihydroxy 2-butanone 4-phosphate synthase / GTP cyclohydrolase II: Dgeo_0302.
6. 5-Amino-6-(1-D-ribitylamino)uracil + L-3,4-Dihydroxybutan-2-one 4-phosphate <=> 6,7-Dimethyl-8-(D-ribityl)lumazine. 5-Amino-6-(1-D-ribitylamino)uracil + L-3,4-Dihydroxybutan-2-one 4-phosphate <=> 6,7-Dimethyl-8-(D-ribityl)lumazine + 2 H2O + Orthophosphate (R04457, EC 2.5.1.78). Catalysed by 6,7-dimethyl-8-ribityllumazine synthase: Dgeo_0303.
7. 6,7-Dimethyl-8-(D-ribityl)lumazine <=> Riboflavin. 2 6,7-Dimethyl-8-(D-ribityl)lumazine <=> Riboflavin + 5-Amino-6-(1-D-ribitylamino)uracil (R00066, EC 2.5.1.9). Catalysed by riboflavin synthase: Dgeo_0301.
8. Riboflavin <=> FMN. ATP + Riboflavin <=> ADP + FMN (R00549, EC 2.7.1.26). Catalysed by riboflavin kinase / FMN adenylyltransferase: Dgeo_1809.
9. FMN <=> FAD. ATP + FMN <=> Diphosphate + FAD (R00161, EC 2.7.7.2). Catalysed by riboflavin kinase / FMN adenylyltransferase: Dgeo_1809.

Reaction sequence 45 (genes listed for only part of it)
1. L-Aspartate <=> 4-Phospho-L-aspartate. Reaction R00480 (Dgeo_1127), as in step 1 of reaction sequence 14.
2. 4-Phospho-L-aspartate <=> L-Aspartate 4-semialdehyde. Reaction R02291 (Dgeo_1782), as in step 2 of reaction sequence 14.
3. L-Aspartate 4-semialdehyde <=> L-Homoserine. Reaction R01773 (Dgeo_0610), as in step 3 of reaction sequence 14. Alternatively: Reaction R01775 (Dgeo_0610), as in step 3 of reaction sequence 14.
4. L-Homoserine <=> O-Succinyl-L-homoserine. Succinyl-CoA + L-Homoserine <=> CoA + O-Succinyl-L-homoserine (R01777, EC 2.3.1.46). Catalysed by homoserine O-acetyltransferase/O-succinyltransferase: Dgeo_0517, Dgeo_0807.
5. O-Succinyl-L-homoserine <=> L-Cystathionine. Reaction R03260. No gene is listed for this step.
6. From the product of step 3: L-Homoserine <=> O-Phospho-L-homoserine. Reaction R01771 (Dgeo_2253, Dgeo_2485), as in step 4 of reaction sequence 14.
7. O-Phospho-L-homoserine <=> L-Cystathionine. Reaction R13363. No gene is listed for this step.
8. L-Cystathionine <=> L-Homocysteine. L-Cystathionine + H2O <=> L-Homocysteine + Ammonia + Pyruvate (R01286, EC 4.4.1.13). Catalysed by cysteine-S-conjugate beta-lyase: Dgeo_0781.
9. L-Homocysteine <=> L-Methionine. 5-Methyltetrahydrofolate + L-Homocysteine <=> Tetrahydrofolate + L-Methionine (R00946, EC 2.1.1.13). Catalysed by 5-methyltetrahydrofolate--homocysteine methyltransferase: Dgeo_1336.

Reaction sequence 46 (genes listed for only part of it)
1. Malonyl-[acyl-carrier protein] <=> Malonyl-[acp] methyl ester. Reaction R09543. No gene is listed for this step.
2. Malonyl-[acp] methyl ester <=> 3-Ketoglutaryl-[acp] methyl ester. Malonyl-[acp] methyl ester + Malonyl-[acyl-carrier protein] <=> 3-Ketoglutaryl-[acp] methyl ester + CO2 + Acyl-carrier protein (R10115, EC 2.3.1.179). Catalysed by 3-oxoacyl-[acyl-carrier-protein] synthase II: Dgeo_0437.
3. 3-Ketoglutaryl-[acp] methyl ester <=> 3-Hydroxyglutaryl-[acp] methyl ester. 3-Ketoglutaryl-[acp] methyl ester + NADPH + H+ <=> 3-Hydroxyglutaryl-[acp] methyl ester + NADP+ (R10116, EC 1.1.1.100). Catalysed by 3-oxoacyl-[acyl-carrier protein] reductase: Dgeo_0109, Dgeo_0435, Dgeo_1963.
4. 3-Hydroxyglutaryl-[acp] methyl ester <=> Enoylglutaryl-[acp] methyl ester. 3-Hydroxyglutaryl-[acp] methyl ester <=> Enoylglutaryl-[acp] methyl ester + H2O (R10117, EC 4.2.1.59). Catalysed by 3-hydroxyacyl-[acyl-carrier-protein] dehydratase: Dgeo_1182.
5. Enoylglutaryl-[acp] methyl ester <=> Glutaryl-[acp] methyl ester. Enoylglutaryl-[acp] methyl ester + NADPH + H+ <=> Glutaryl-[acp] methyl ester + NADP+ (R10118, EC 1.3.1.10). Catalysed by enoyl-[acyl-carrier protein] reductase I: Dgeo_0260.
6. Glutaryl-[acp] methyl ester <=> 3-Ketopimeloyl-[acp] methyl ester. Glutaryl-[acp] methyl ester + Malonyl-[acyl-carrier protein] <=> 3-Ketopimeloyl-[acp] methyl ester + CO2 + Acyl-carrier protein (R10119, EC 2.3.1.179). Catalysed by 3-oxoacyl-[acyl-carrier-protein] synthase II: Dgeo_0437.
7. 3-Ketopimeloyl-[acp] methyl ester <=> 3-Hydroxypimeloyl-[acp] methyl ester. 3-Ketopimeloyl-[acp] methyl ester + NADPH + H+ <=> 3-Hydroxypimeloyl-[acp] methyl ester + NADP+ (R10120, EC 1.1.1.100). Catalysed by 3-oxoacyl-[acyl-carrier protein] reductase: Dgeo_0109, Dgeo_0435, Dgeo_1963.
8. 3-Hydroxypimeloyl-[acp] methyl ester <=> Enoylpimeloyl-[acp] methyl ester. 3-Hydroxypimeloyl-[acp] methyl ester <=> Enoylpimeloyl-[acp] methyl ester + H2O (R10121, EC 4.2.1.59). Catalysed by 3-hydroxyacyl-[acyl-carrier-protein] dehydratase: Dgeo_1182.
9. Enoylpimeloyl-[acp] methyl ester <=> Pimeloyl-[acyl-carrier protein] methyl ester. Enoylpimeloyl-[acp] methyl ester + NADPH + H+ <=> Pimeloyl-[acyl-carrier protein] methyl ester + NADP+ (R10122, EC 1.3.1.10). Catalysed by enoyl-[acyl-carrier protein] reductase I: Dgeo_0260.
10. Pimeloyl-[acyl-carrier protein] methyl ester <=> Pimeloyl-[acyl-carrier protein]. Reaction R09725. No gene is listed for this step.

Reaction sequence 47 (genes listed for only part of it)
1. Phenylacetic acid <=> Phenylacetyl-CoA. ATP + Phenylacetic acid + CoA <=> AMP + Diphosphate + Phenylacetyl-CoA (R02539, EC 6.2.1.30). Catalysed by phenylacetate-CoA ligase: Dgeo_2409.
2. Phenylacetyl-CoA <=> 2-(1,2-Epoxy-1,2-dihydrophenyl)acetyl-CoA. Phenylacetyl-CoA + Oxygen + NADPH + H+ <=> 2-(1,2-Epoxy-1,2-dihydrophenyl)acetyl-CoA + H2O + NADP+ (R09838, EC 1.14.13.149). Catalysed by ring-1,2-phenylacetyl-CoA epoxidase subunit PaaA: Dgeo_1918; ring-1,2-phenylacetyl-CoA epoxidase subunit PaaB: Dgeo_1917; ring-1,2-phenylacetyl-CoA epoxidase subunit PaaC: Dgeo_1916; ring-1,2-phenylacetyl-CoA epoxidase subunit PaaD: Dgeo_1915.
3. 2-(1,2-Epoxy-1,2-dihydrophenyl)acetyl-CoA <=> 2-Oxepin-2(3H)-ylideneacetyl-CoA (R09837, EC 5.3.3.18). Catalysed by 2-(1,2-epoxy-1,2-dihydrophenyl)acetyl-CoA isomerase: Dgeo_1797.
4. 2-Oxepin-2(3H)-ylideneacetyl-CoA <=> 3-Oxo-5,6-dehydrosuberyl-CoA semialdehyde. 2-Oxepin-2(3H)-ylideneacetyl-CoA + H2O <=> 3-Oxo-5,6-dehydrosuberyl-CoA semialdehyde (R09836, EC 3.3.2.12). Catalysed by oxepin-CoA hydrolase / 3-oxo-5,6-dehydrosuberyl-CoA semialdehyde dehydrogenase: Dgeo_1913.
5. 3-Oxo-5,6-dehydrosuberyl-CoA semialdehyde <=> 3-Oxo-5,6-dehydrosuberyl-CoA. 3-Oxo-5,6-dehydrosuberyl-CoA semialdehyde + NADP+ + H2O <=> 3-Oxo-5,6-dehydrosuberyl-CoA + NADPH + H+ (R09820, EC 1.2.1.91). Catalysed by oxepin-CoA hydrolase / 3-oxo-5,6-dehydrosuberyl-CoA semialdehyde dehydrogenase: Dgeo_1913.
6. 3-Oxo-5,6-dehydrosuberyl-CoA <=> 5-Carboxy-2-pentenoyl-CoA. 3-Oxo-5,6-dehydrosuberyl-CoA + CoA <=> 5-Carboxy-2-pentenoyl-CoA + Acetyl-CoA (R09839, EC 2.3.1.223). Catalysed by 2-(1,2-epoxy-1,2-dihydrophenyl)acetyl-CoA isomerase: Dgeo_1797.
7. 5-Carboxy-2-pentenoyl-CoA <=> (3S)-3-Hydroxyadipyl-CoA. Reaction R06942. No gene is listed for this step.
8. (3S)-3-Hydroxyadipyl-CoA <=> 3-Oxoadipyl-CoA. (3S)-3-Hydroxyadipyl-CoA + NAD+ <=> 3-Oxoadipyl-CoA + NADH + H+ (R06941, EC 1.1.1.157). Catalysed by 3-hydroxybutyryl-CoA dehydrogenase: Dgeo_1444.
9. 3-Oxoadipyl-CoA <=> Succinyl-CoA. Succinyl-CoA + Acetyl-CoA <=> CoA + 3-Oxoadipyl-CoA (R00829, EC 2.3.1.16). Catalysed by acetyl-CoA acyltransferase: Dgeo_0755, Dgeo_0618.

Reaction sequence 48 (genes listed for only part of it)
1. L-Glutamyl-tRNA(Glu) <=> (S)-4-Amino-5-oxopentanoate. L-Glutamyl-tRNA(Glu) + NADPH + H+ <=> (S)-4-Amino-5-oxopentanoate + tRNA(Glu) + NADP+ (R04109, EC 1.2.1.70). Catalysed by glutamyl-tRNA reductase: Dgeo_2128.
2. (S)-4-Amino-5-oxopentanoate <=> 5-Aminolevulinate. 5-Aminolevulinate <=> (S)-4-Amino-5-oxopentanoate (R02272, EC 5.4.3.8). Catalysed by glutamate-1-semialdehyde 2,1-aminomutase: Dgeo_1942.
3. 5-Aminolevulinate <=> Porphobilinogen. 2 5-Aminolevulinate <=> Porphobilinogen + 2 H2O (R00036, EC 4.2.1.24). Catalysed by porphobilinogen synthase: Dgeo_0882.
4. Porphobilinogen <=> Hydroxymethylbilane. 4 Porphobilinogen + H2O <=> Hydroxymethylbilane + 4 Ammonia (R00084, EC 2.5.1.61). Catalysed by hydroxymethylbilane synthase: Dgeo_0093.
5. Hydroxymethylbilane <=> Uroporphyrinogen III. Hydroxymethylbilane <=> Uroporphyrinogen III + H2O (R03165, EC 4.2.1.75). Catalysed by uroporphyrinogen-III synthase: Dgeo_2393; uroporphyrinogen III methyltransferase / synthase: Dgeo_2131.
6. Uroporphyrinogen III <=> Precorrin 2. Reaction R03194 (Dgeo_2131), as in step 1 of reaction sequence 41.
7. Precorrin 2 <=> Sirohydrochlorin. Reaction R03947 (Dgeo_2129), as in step 2 of reaction sequence 41.
8. Sirohydrochlorin <=> Siroheme. Reaction R02864. No gene is listed for this step.

Reaction sequence 49 (genes listed for only part of it)
1. Phosphoenolpyruvate + D-Erythrose 4-phosphate <=> 2-Dehydro-3-deoxy-D-arabino-heptonate 7-phosphate. Phosphoenolpyruvate + D-Erythrose 4-phosphate + H2O <=> 2-Dehydro-3-deoxy-D-arabino-heptonate 7-phosphate + Orthophosphate (R01826, EC 2.5.1.54). Catalysed by 3-deoxy-7-phosphoheptulonate synthase: Dgeo_1821; 3-deoxy-7-phosphoheptulonate synthase / chorismate mutase: Dgeo_1572.
2. 2-Dehydro-3-deoxy-D-arabino-heptonate 7-phosphate <=> 3-Dehydroquinate. 2-Dehydro-3-deoxy-D-arabino-heptonate 7-phosphate <=> 3-Dehydroquinate + Orthophosphate (R03083, EC 4.2.3.4). Catalysed by 3-dehydroquinate synthase: Dgeo_1732, Dgeo_2474.
3. 3-Dehydroquinate <=> 3-Dehydroshikimate. 3-Dehydroquinate <=> 3-Dehydroshikimate + H2O (R03084, EC 4.2.1.10). Catalysed by 3-dehydroquinate dehydratase II: Dgeo_1733.
4. 3-Dehydroshikimate <=> Shikimate. Reaction R02413. No gene is listed for this step.
5. Shikimate <=> Shikimate 3-phosphate. ATP + Shikimate <=> ADP + Shikimate 3-phosphate (R02412, EC 2.7.1.71). Catalysed by shikimate kinase: Dgeo_1731.
6. Shikimate 3-phosphate <=> 5-O-(1-Carboxyvinyl)-3-phosphoshikimate. Phosphoenolpyruvate + Shikimate 3-phosphate <=> Orthophosphate + 5-O-(1-Carboxyvinyl)-3-phosphoshikimate (R03460, EC 2.5.1.19). Catalysed by 3-phosphoshikimate 1-carboxyvinyltransferase: Dgeo_1001.
7. 5-O-(1-Carboxyvinyl)-3-phosphoshikimate <=> Chorismate. 5-O-(1-Carboxyvinyl)-3-phosphoshikimate <=> Chorismate + Orthophosphate (R01714, EC 4.2.3.5). Catalysed by chorismate synthase: Dgeo_1730.

Reaction sequence 50 (genes listed for only part of it)
1. Glycine <=> L-Serine. 5,10-Methylenetetrahydrofolate + Glycine + H2O <=> Tetrahydrofolate + L-Serine (R00945, EC 2.1.2.1). Catalysed by glycine hydroxymethyltransferase: Dgeo_0221.
2. L-Serine <=> Hydroxypyruvate. L-Serine + Glyoxylate <=> Hydroxypyruvate + Glycine (R00588, EC 2.6.1.45). Catalysed by alanine-glyoxylate transaminase / serine-glyoxylate transaminase / serine-pyruvate transaminase: Dgeo_1114.
3. Hydroxypyruvate <=> D-Glycerate. Reaction R01388. No gene is listed for this step.
4. D-Glycerate <=> 2-Phospho-D-glycerate. D-Glycerate + ATP <=> 2-Phospho-D-glycerate + ADP (R08572, EC 2.7.1.165). Catalysed by glycerate 2-kinase: Dgeo_2615.
5. 2-Phospho-D-glycerate <=> Phosphoenolpyruvate. Reaction R00658 (Dgeo_0004), as in step 9 of reaction sequence 6.
6. Phosphoenolpyruvate <=> Oxaloacetate. Reaction R00345 (Dgeo_0661), as in step 3 of reaction sequence 43.
7. Oxaloacetate <=> (S)-Malate. Reaction R00342 (Dgeo_2161), as in step 10 of reaction sequence 3.
8. (S)-Malate <=> L-Malyl-CoA. Reaction R01256. No gene is listed for this step.
9. L-Malyl-CoA <=> Glyoxylate. Reaction R00473. No gene is listed for this step.
10. Glyoxylate <=> Glycine. Reaction R00588 (Dgeo_1114), as in step 2 of reaction sequence 50.

Reaction sequence 51
1. L-Glutamine <=> Carbamoyl phosphate. 2 ATP + L-Glutamine + HCO3- + H2O <=> 2 ADP + Orthophosphate + L-Glutamate + Carbamoyl phosphate (R00575, EC 6.3.5.5). Catalysed by carbamoyl-phosphate synthase large subunit: Dgeo_2070; carbamoyl-phosphate synthase small subunit: Dgeo_2060.
2. Carbamoyl phosphate <=> N-Carbamoyl-L-aspartate. Carbamoyl phosphate + L-Aspartate <=> Orthophosphate + N-Carbamoyl-L-aspartate (R01397, EC 2.1.3.2). Catalysed by aspartate carbamoyltransferase catalytic subunit: Dgeo_0503.
3. N-Carbamoyl-L-aspartate <=> (S)-Dihydroorotate. (S)-Dihydroorotate + H2O <=> N-Carbamoyl-L-aspartate (R01993, EC 3.5.2.3). Catalysed by dihydroorotase: Dgeo_0502.
4. (S)-Dihydroorotate <=> Orotate. (S)-Dihydroorotate + Quinone <=> Orotate + Hydroquinone (R01868, EC 1.3.5.2). Catalysed by dihydroorotate dehydrogenase: Dgeo_0500.
5. Orotate + 5-Phospho-alpha-D-ribose 1-diphosphate <=> Orotidine 5'-phosphate. Orotidine 5'-phosphate + Diphosphate <=> Orotate + 5-Phospho-alpha-D-ribose 1-diphosphate (R01870, EC 2.4.2.10). Catalysed by orotate phosphoribosyltransferase: Dgeo_0138.
6. Orotidine 5'-phosphate <=> UMP. Orotidine 5'-phosphate <=> UMP + CO2 (R00965, EC 4.1.1.23). Catalysed by orotidine-5'-phosphate decarboxylase: Dgeo_1404.

Reaction sequence 52 (genes listed for only part of it)
1. L-Leucine <=> 4-Methyl-2-oxopentanoate. L-Leucine + 2-Oxoglutarate <=> 4-Methyl-2-oxopentanoate + L-Glutamate (R01090, EC 2.6.1.42). Catalysed by branched-chain amino acid aminotransferase: Dgeo_2743.
2. 4-Methyl-2-oxopentanoate + Enzyme N6-(lipoyl)lysine => [Dihydrolipoyllysine-residue (2-methylpropanoyl)transferase] S-(3-methylbutanoyl)dihydrolipoyllysine. 4-Methyl-2-oxopentanoate + Thiamin diphosphate <=> 3-Methyl-1-hydroxybutyl-ThPP + CO2 (R07601, EC 1.2.4.4). Catalysed by 2-oxoisovalerate dehydrogenase E1 component subunit alpha: Dgeo_2338; 2-oxoisovalerate dehydrogenase E1 component subunit beta: Dgeo_2339. Then: 3-Methyl-1-hydroxybutyl-ThPP + Enzyme N6-(lipoyl)lysine <=> [Dihydrolipoyllysine-residue (2-methylpropanoyl)transferase] S-(3-methylbutanoyl)dihydrolipoyllysine + Thiamin diphosphate (R07602, EC 1.2.4.4). Catalysed by 2-oxoisovalerate dehydrogenase E1 component subunit alpha: Dgeo_2338; 2-oxoisovalerate dehydrogenase E1 component subunit beta: Dgeo_2339.
3. [Dihydrolipoyllysine-residue (2-methylpropanoyl)transferase] S-(3-methylbutanoyl)dihydrolipoyllysine <=> 3-Methylbutanoyl-CoA + Enzyme N6-(dihydrolipoyl)lysine. 3-Methylbutanoyl-CoA + Enzyme N6-(dihydrolipoyl)lysine <=> CoA + [Dihydrolipoyllysine-residue (2-methylpropanoyl)transferase] S-(3-methylbutanoyl)dihydrolipoyllysine (R04097, EC 2.3.1.168). Catalysed by 2-oxoisovalerate dehydrogenase E2 component (dihydrolipoyl transacylase): Dgeo_2341.
4. Enzyme N6-(dihydrolipoyl)lysine <=> Enzyme N6-(lipoyl)lysine. Reaction R07618 (Dgeo_0353, Dgeo_2323), as in step 6 of reaction sequence 3.
5. From the product of step 3: 3-Methylbutanoyl-CoA <=> 3-Methylcrotonyl-CoA. 3-Methylbutanoyl-CoA + FAD <=> 3-Methylcrotonyl-CoA + FADH2 (R04095, EC 1.3.8.7). Catalysed by acyl-CoA dehydrogenase: Dgeo_0736, Dgeo_2399.
6. 3-Methylcrotonyl-CoA <=> 3-Methylglutaconyl-CoA. Reaction R04138. No gene is listed for this step.
7. 3-Methylglutaconyl-CoA <=> (S)-3-Hydroxy-3-methylglutaryl-CoA. Reaction R02085. No gene is listed for this step.
8. (S)-3-Hydroxy-3-methylglutaryl-CoA <=> Acetoacetate. Reaction R01360. No gene is listed for this step.

Reaction sequence 53 (genes listed for only part of it)
1. D-Ribulose 1,5-bisphosphate <=> 2-Phosphoglycolate + 3-Phospho-D-glycerate. Reaction R03140. No gene is listed for this step.
2. 2-Phosphoglycolate <=> Glycolate. Reaction R01334. No gene is listed for this step.

This pathway is Metabolic pathways - Deinococcus geothermalis.
KEGG pathway dge01100
